One subsystem of Lactobacillus paracasei strain 1316.rep1_LPAR (Tjmoutinho/Lactobacillus), a genome-scale metabolic model of Lacticaseibacillus paracasei: 6 reactions and 8 genes.
The model file names no subsystems; reactions are grouped by the subsystem or pathway that their identifiers have in BiGG, VMH, KEGG or MetaCyc, so a group may be only a fragment of its pathway.

- ATP + L-Fucose <-> ADP + H+ + L-Fucose 1-phosphate in the cytosol. ATP:6-deoxy-L-galactose 1-phosphotransferase (EC 2.7.1.52), encoded by 1597_._17_._peg_._2138.
- ATP + D-Fructose <-> ADP + H+ + D-fructose-1-phosphate in the cytosol. ATP:D-fructose 1-phosphotransferase (EC 2.7.1.3), encoded by 1597_._17_._peg_._754.
- ATP + D-fructose-1-phosphate <-> ADP + H+ + D-fructose-1,6-bisphosphate in the cytosol. ATP:D-fructose-1-phosphate 6-phosphotransferase (EC 2.7.1.56), encoded by ((1597_._17_._peg_._1263 or 1597_._17_._peg_._2589) and 1597_._17_._peg_._2138) or 1597_._17_._peg_._2601.
- D-fructose-1-phosphate <-> Glycerone-phosphate + D-Glyceraldehyde in the cytosol. D-Fructose 1-phosphate D-glyceraldehyde-3-phosphate-lyase (EC 4.1.2.13), encoded by 1597_._17_._peg_._189.
- L-Rhamnulose 1-phosphate <-> Glycerone-phosphate + L-Lactaldehyde in the cytosol. L-Rhamnulose-1-phosphate lactaldehyde-lyase (EC 4.1.2.19), encoded by 1597_._17_._peg_._1638.
- D-mannose-6-phosphate <-> D-Mannose1-phosphate in the cytosol. D-Mannose 6-phosphate 1,6-phosphomutase (EC 5.4.2.8), encoded by 1597_._17_._peg_._2527.

Genes: 1597_._17_._peg_._1263, 1597_._17_._peg_._2589, 1597_._17_._peg_._2138, 1597_._17_._peg_._2601, 1597_._17_._peg_._754, 1597_._17_._peg_._189, 1597_._17_._peg_._1638, 1597_._17_._peg_._2527

Subsystem: Fructose and mannose metabolism